One subsystem of 1155766.14 (emmamglass/PATHGENN), a genome-scale metabolic model of Enterococcus faecium Aus0004: 6 reactions and 14 genes.
The model file names no subsystems; reactions are grouped by the subsystem or pathway that their identifiers have in BiGG, VMH, KEGG or MetaCyc, so a group may be only a fragment of its pathway.
Gene identifiers with a prefix, such as ptl:AOT13_15145, appear to be sequence matches in KEGG and can belong to other species.

1. 5-amino-6-(5-phosphoribitylamino)uracil phosphatase, EC 3.1.3.-, 3.1.3.104
   5-Amino-6--5-phosphoribitylaminouracil + H2O => 4--1-D-Ribitylamino-5-aminouracil + Phosphate  (cytosol)
   Genes: ptl:AOT13_15145 or efc:EFAU004_01297 or bsia:CWD84_02565 or efc:EFAU004_02530 or jeo:JMA_31950 or erm:EYR00_04730 or ble:BleG1_2559 or bmet:BMMGA3_09445 or rpln:B1209_25990 or vhl:BME96_13595

2. GTP 7,8-8,9-dihydrolase (diphosphate-forming), EC 3.5.4.25
   3 H2O + GTP => 2,5-Diamino-6-(5'-phosphoribosylamino)-4-pyrimidineone + PPi + Formate + 3 H+  (cytosol)
   Genes: arn:CGK93_10245

3. ATP:riboflavin 5'-phosphotransferase, EC 2.7.1.26
   Riboflavin + ATP <=> FMN + ADP  (cytosol)
   Genes: efc:EFAU004_01710 or sbr:SY1_23010

4. ATP:FMN adenylyltransferase, EC 2.7.7.2
   ATP + FMN => FAD + PPi  (cytosol)
   Genes: efc:EFAU004_01710 or sbr:SY1_23010

5. Fmn Hydrolase, EC 3.1.3.-, 3.1.3.102, 3.1.3.2
   H2O + FMN => Phosphate + H+ + Riboflavin  (cytosol)
   Genes: erm:EYR00_04730 or rpln:B1209_25990

6. CTP:riboflavin 5'-phosphotransferase, EC 2.7.1.161
   CTP + Riboflavin <=> FMN + CDP  (cytosol)
   Genes: ppac:PAP_07010

Genes: ptl:AOT13_15145, efc:EFAU004_01297, bsia:CWD84_02565, efc:EFAU004_02530, jeo:JMA_31950, erm:EYR00_04730, ble:BleG1_2559, bmet:BMMGA3_09445, rpln:B1209_25990, vhl:BME96_13595, efc:EFAU004_01710, sbr:SY1_23010, arn:CGK93_10245, ppac:PAP_07010

Subsystem: Riboflavin metabolism